One subsystem of AGORA2 Staphylococcus aureus subsp aureus CIGC345D, a genome-scale metabolic model of Staphylococcus aureus subsp aureus CIGC345D, version 2.01: 124 reactions and 11 genes.

- 2-methylpropionyl-ACP,isobutyryl-ACP + proton + Malonyl-[acyl-carrier protein] => 4-methyl-3-oxo-pentanoyl-ACP + acyl carrier protein + Carbon dioxide in the cytosol. 2-methylpropionyl-ACPmalonyl-[acyl-carrier-protein] C-acyltransferase (decarboxylating) (EC 2.3.1.41), encoded by DH57_RS11065 and DH57_RS11070.
- 4-methyl-3-oxo-pentanoyl-ACP + proton + Nicotinamide adenine dinucleotide phosphate - reduced <=> 4-methyl-3-hydroxy-pentanoyl-ACP + Nicotinamide adenine dinucleotide phosphate in the cytosol. 4-methyl-3-oxo-pentanoyl-ACPNADP+ oxidoreductase (EC 1.1.1.100), encoded by DH57_RS12260.
- 3-methylbutanoyl-ACP,isovaleryl-ACP + proton + Malonyl-[acyl-carrier protein] => 5-methyl-3-oxo-hexanoyl-ACP + acyl carrier protein + Carbon dioxide in the cytosol. 3-methylbutanoyl-ACPmalonyl-[acyl-carrier-protein] C-acyltransferase (decarboxylating) (EC 2.3.1.41), encoded by DH57_RS11070 and DH57_RS11065.
- 5-methyl-3-oxo-hexanoyl-ACP + proton + Nicotinamide adenine dinucleotide phosphate - reduced <=> 5-methyl-3-hydroxy-hexanoyl-ACP + Nicotinamide adenine dinucleotide phosphate in the cytosol. 5-methyl-3-oxo-hexanoyl-ACPNADP+ oxidoreductase (EC 1.1.1.100), encoded by DH57_RS12260.
- 5-methyl-3-hydroxy-hexanoyl-ACP => 5-methyl-trans-hex-2-enoyl-ACP + Water in the cytosol. 5-methyl-3-hydroxy-hexanoyl-ACP hydro-lyase (EC 4.2.1.59), no gene assigned.
- 5-methyl-trans-hex-2-enoyl-ACP + proton + Nicotinamide adenine dinucleotide - reduced => 5-methyl-hexanoyl-ACP + Nicotinamide adenine dinucleotide in the cytosol. 5-methyl-trans-hex-2-enoyl-ACPNAD+ oxidoreductase (A-specific) (EC 1.3.1.9), encoded by DH57_RS11195.
- 5-methyl-hexanoyl-ACP + proton + Malonyl-[acyl-carrier protein] => 7-methyl-3-oxo-octanoyl-ACP + acyl carrier protein + Carbon dioxide in the cytosol. 5-methyl-hexanoyl-ACPmalonyl-[acyl-carrier-protein] C-acyltransferase (decarboxylating) (EC 2.3.1.41), encoded by DH57_RS11065 and DH57_RS11070.
- 7-methyl-3-oxo-octanoyl-ACP + proton + Nicotinamide adenine dinucleotide phosphate - reduced <=> 7-methyl-3-hydroxy-octanoyl-ACP + Nicotinamide adenine dinucleotide phosphate in the cytosol. 7-methyl-3-oxo-octanoyl-ACPNADP+ oxidoreductase (EC 1.1.1.100), encoded by DH57_RS12260.
- 7-methyl-3-hydroxy-octanoyl-ACP => 7-methyl-trans-oct-2-enoyl-ACP + Water in the cytosol. 7-methyl-3-hydroxy-octanoyl-ACP hydro-lyase (EC 4.2.1.59), no gene assigned.
- 7-methyl-trans-oct-2-enoyl-ACP + proton + Nicotinamide adenine dinucleotide - reduced => 7-methyl-octanoyl-ACP + Nicotinamide adenine dinucleotide in the cytosol. 7-methyl-trans-oct-2-enoyl-ACPNAD+ oxidoreductase (A-specific) (EC 1.3.1.9), encoded by DH57_RS11195.
- 7-methyl-octanoyl-ACP + proton + Malonyl-[acyl-carrier protein] => 9-methyl-3-oxo-decanoyl-ACP + acyl carrier protein + Carbon dioxide in the cytosol. 7-methyl-octanoyl-ACPmalonyl-[acyl-carrier-protein] C-acyltransferase (decarboxylating) (EC 2.3.1.41), encoded by DH57_RS11065 and DH57_RS11070.
- 9-methyl-3-oxo-decanoyl-ACP + proton + Nicotinamide adenine dinucleotide phosphate - reduced <=> 9-methyl-3-hydroxy-decanoyl-ACP + Nicotinamide adenine dinucleotide phosphate in the cytosol. 9-methyl-3-oxo-decanoyl-ACPNADP+ oxidoreductase (EC 1.1.1.100), encoded by DH57_RS12260.
- 9-methyl-3-hydroxy-decanoyl-ACP => 9-methyl-trans-dec-2-enoyl-ACP + Water in the cytosol. 9-methyl-3-hydroxy-decanoyl-ACP hydro-lyase (EC 4.2.1.59), no gene assigned.
- 9-methyl-trans-dec-2-enoyl-ACP + proton + Nicotinamide adenine dinucleotide - reduced => 9-methyl-decanoyl-ACP + Nicotinamide adenine dinucleotide in the cytosol. 9-methyl-trans-dec-2-enoyl-ACPNAD+ oxidoreductase (A-specific) (EC 1.3.1.9), encoded by DH57_RS11195.
- 9-methyl-decanoyl-ACP + proton + Malonyl-[acyl-carrier protein] => 11-methyl-3-oxo-dodecanoyl-ACP + acyl carrier protein + Carbon dioxide in the cytosol. 9-methyl-decanoyl-ACPmalonyl-[acyl-carrier-protein] C-acyltransferase (decarboxylating) (EC 2.3.1.41), encoded by DH57_RS11070 and DH57_RS11065.
- 11-methyl-3-oxo-dodecanoyl-ACP + proton + Nicotinamide adenine dinucleotide phosphate - reduced <=> 11-methyl-3-hydroxy-dodecanoyl-ACP + Nicotinamide adenine dinucleotide phosphate in the cytosol. 11-methyl-3-oxo-dodecanoyl-ACPNADP+ oxidoreductase (EC 1.1.1.100), encoded by DH57_RS12260.
- 11-methyl-3-hydroxy-dodecanoyl-ACP => 11-methyl-trans-dodec-2-enoyl-ACP + Water in the cytosol. 11-methyl-3-hydroxy-dodecanoyl-ACP hydro-lyase (EC 4.2.1.59), no gene assigned.
- 11-methyl-trans-dodec-2-enoyl-ACP + proton + Nicotinamide adenine dinucleotide - reduced => 11-methyl-dodecanoyl-ACP + Nicotinamide adenine dinucleotide in the cytosol. 11-methyl-trans-dodec-2-enoyl-ACPNAD+ oxidoreductase (A-specific) (EC 1.3.1.9), encoded by DH57_RS11195.
- 11-methyl-dodecanoyl-ACP + proton + Malonyl-[acyl-carrier protein] => 13-methyl-3-oxo-tetra-decanoyl-ACP + acyl carrier protein + Carbon dioxide in the cytosol. 11-methyl-dodecanoyl-ACPmalonyl-[acyl-carrier-protein] C-acyltransferase (decarboxylating) (EC 2.3.1.41), encoded by DH57_RS11065 and DH57_RS11070.
- 13-methyl-3-oxo-tetra-decanoyl-ACP + proton + Nicotinamide adenine dinucleotide phosphate - reduced <=> 13-methyl-3-hydroxy-tetra-decanoyl-ACP + Nicotinamide adenine dinucleotide phosphate in the cytosol. 13-methyl-3-oxo-tetra-decanoyl-ACPNADP+ oxidoreductase (EC 1.1.1.100), encoded by DH57_RS12260.
- 13-methyl-3-hydroxy-tetra-decanoyl-ACP => 13-methyl-trans-tetra-dec-2-enoyl-ACP + Water in the cytosol. 13-methyl-3-hydroxy-tetra-decanoyl-ACP hydro-lyase (EC 4.2.1.59), no gene assigned.
- 13-methyl-trans-tetra-dec-2-enoyl-ACP + proton + Nicotinamide adenine dinucleotide - reduced => 13-methyl-tetra-decanoyl-ACP + Nicotinamide adenine dinucleotide in the cytosol. 13-methyl-trans-tetra-dec-2-enoyl-ACPNAD+ oxidoreductase (A-specific) (EC 1.3.1.9), encoded by DH57_RS11195.
- 13-methyl-tetra-decanoyl-ACP + proton + Malonyl-[acyl-carrier protein] => 15-methyl-3-oxo-hexa-decanoyl-ACP + acyl carrier protein + Carbon dioxide in the cytosol. 13-methyl-tetra-decanoyl-ACPmalonyl-[acyl-carrier-protein] C-acyltransferase (decarboxylating) (EC 2.3.1.41), encoded by DH57_RS11065 and DH57_RS11070.
- 15-methyl-3-oxo-hexa-decanoyl-ACP + proton + Nicotinamide adenine dinucleotide phosphate - reduced <=> 15-methyl-3-hydroxy-hexa-decanoyl-ACP + Nicotinamide adenine dinucleotide phosphate in the cytosol. 15-methyl-3-oxo-hexa-decanoyl-ACPNADP+ oxidoreductase (EC 1.1.1.100), encoded by DH57_RS12260.
- 15-methyl-3-hydroxy-hexa-decanoyl-ACP => 15-methyl-trans-hexa-dec-2-enoyl-ACP + Water in the cytosol. 15-methyl-3-hydroxy-hexa-decanoyl-ACP hydro-lyase (EC 4.2.1.59), no gene assigned.
- 15-methyl-trans-hexa-dec-2-enoyl-ACP + proton + Nicotinamide adenine dinucleotide - reduced => 15-methyl-hexa-decanoyl-ACP + Nicotinamide adenine dinucleotide in the cytosol. 15-methyl-trans-hexa-dec-2-enoyl-ACPNAD+ oxidoreductase (A-specific) (EC 1.3.1.9), encoded by DH57_RS11195.
- 2-methylbutanoyl-ACP,2-methylbutyryl-ACP + proton + Malonyl-[acyl-carrier protein] => 4-methyl-3-oxo-hexanoyl-ACP + acyl carrier protein + Carbon dioxide in the cytosol. 4-methyl-3-oxo-hexanoyl-ACPmalonyl-[acyl-carrier-protein] C-acyltransferase (decarboxylating) (EC 2.3.1.41), encoded by DH57_RS11065 and DH57_RS11070.
- 4-methyl-3-oxo-hexanoyl-ACP + proton + Nicotinamide adenine dinucleotide phosphate - reduced <=> 4-methyl-3-hydroxy-hexanoyl-ACP + Nicotinamide adenine dinucleotide phosphate in the cytosol. 4-methyl-3-oxo-hexanoyl-ACPNADP+ oxidoreductase (EC 1.1.1.100), encoded by DH57_RS12260.
- 4-methyl-3-hydroxy-hexanoyl-ACP => 4-methyl-trans-hex-2-enoyl-ACP + Water in the cytosol. 4-methyl-3-hydroxy-hexanoyl-ACP hydro-lyase (EC 4.2.1.59), no gene assigned.
- 4-methyl-trans-hex-2-enoyl-ACP + proton + Nicotinamide adenine dinucleotide - reduced => 4-methyl-hexanoyl-ACP + Nicotinamide adenine dinucleotide in the cytosol. 4-methyl-trans-hex-2-enoyl-ACPNAD+ oxidoreductase (A-specific) (EC 1.3.1.9), encoded by DH57_RS11195.
- 4-methyl-hexanoyl-ACP + proton + Malonyl-[acyl-carrier protein] => 6-methyl-3-oxo-octanoyl-ACP + acyl carrier protein + Carbon dioxide in the cytosol. 4-methyl-hexanoyl-ACPmalonyl-[acyl-carrier-protein] C-acyltransferase (decarboxylating) (EC 2.3.1.41), encoded by DH57_RS11070 and DH57_RS11065.
- 6-methyl-3-oxo-octanoyl-ACP + proton + Nicotinamide adenine dinucleotide phosphate - reduced <=> 6-methyl-3-hydroxy-octanoyl-ACP + Nicotinamide adenine dinucleotide phosphate in the cytosol. 6-methyl-3-oxo-octanoyl-ACPNADP+ oxidoreductase (EC 1.1.1.100), encoded by DH57_RS12260.
- 6-methyl-3-hydroxy-octanoyl-ACP => 6-methyl-trans-oct-2-enoyl-ACP + Water in the cytosol. 6-methyl-3-hydroxy-octanoyl-ACP hydro-lyase (EC 4.2.1.59), no gene assigned.
- 6-methyl-trans-oct-2-enoyl-ACP + proton + Nicotinamide adenine dinucleotide - reduced => 6-methyl-octanoyl-ACP + Nicotinamide adenine dinucleotide in the cytosol. 6-methyl-trans-oct-2-enoyl-ACPNAD+ oxidoreductase (A-specific) (EC 1.3.1.9), encoded by DH57_RS11195.
- 6-methyl-octanoyl-ACP + proton + Malonyl-[acyl-carrier protein] => 8-methyl-3-oxo-decanoyl-ACP + acyl carrier protein + Carbon dioxide in the cytosol. 6-methyl-octanoyl-ACPmalonyl-[acyl-carrier-protein] C-acyltransferase (decarboxylating) (EC 2.3.1.41), encoded by DH57_RS11070 and DH57_RS11065.
- 8-methyl-3-oxo-decanoyl-ACP + proton + Nicotinamide adenine dinucleotide phosphate - reduced <=> 8-methyl-3-hydroxy-decanoyl-ACP + Nicotinamide adenine dinucleotide phosphate in the cytosol. 8-methyl-3-oxo-decanoyl-ACPNADP+ oxidoreductase (EC 1.1.1.100), encoded by DH57_RS12260.
- 8-methyl-3-hydroxy-decanoyl-ACP => 8-methyl-trans-dec-2-enoyl-ACP + Water in the cytosol. 8-methyl-3-hydroxy-decanoyl-ACP hydro-lyase (EC 4.2.1.59), no gene assigned.
- 8-methyl-trans-dec-2-enoyl-ACP + proton + Nicotinamide adenine dinucleotide - reduced => 8-methyl-decanoyl-ACP + Nicotinamide adenine dinucleotide in the cytosol. 8-methyl-trans-dec-2-enoyl-ACPNAD+ oxidoreductase (A-specific) (EC 1.3.1.9), encoded by DH57_RS11195.
- 8-methyl-decanoyl-ACP + proton + Malonyl-[acyl-carrier protein] => 10-methyl-3-oxo-dodecanoyl-ACP + acyl carrier protein + Carbon dioxide in the cytosol. 8-methyl-decanoyl-ACPmalonyl-[acyl-carrier-protein] C-acyltransferase (decarboxylating) (EC 2.3.1.41), encoded by DH57_RS11070 and DH57_RS11065.
- 10-methyl-3-oxo-dodecanoyl-ACP + proton + Nicotinamide adenine dinucleotide phosphate - reduced <=> 10-methyl-3-hydroxy-dodecanoyl-ACP + Nicotinamide adenine dinucleotide phosphate in the cytosol. 10-methyl-3-oxo-dodecanoyl-ACPNADP+ oxidoreductase (EC 1.1.1.100), encoded by DH57_RS12260.
- 10-methyl-3-hydroxy-dodecanoyl-ACP => 10-methyl-trans-dodec-2-enoyl-ACP + Water in the cytosol. 10-methyl-3-hydroxy-dodecanoyl-ACP hydro-lyase (EC 4.2.1.59), no gene assigned.
- 10-methyl-trans-dodec-2-enoyl-ACP + proton + Nicotinamide adenine dinucleotide - reduced => 10-methyl-dodecanoyl-ACP + Nicotinamide adenine dinucleotide in the cytosol. 10-methyl-trans-dodec-2-enoyl-ACPNAD+ oxidoreductase (A-specific) (EC 1.3.1.9), encoded by DH57_RS11195.
- 10-methyl-dodecanoyl-ACP + proton + Malonyl-[acyl-carrier protein] => 12-methyl-3-oxo-tetra-decanoyl-ACP + acyl carrier protein + Carbon dioxide in the cytosol. 10-methyl-dodecanoyl-ACPmalonyl-[acyl-carrier-protein] C-acyltransferase (decarboxylating) (EC 2.3.1.41), encoded by DH57_RS11065 and DH57_RS11070.
- 12-methyl-3-oxo-tetra-decanoyl-ACP + proton + Nicotinamide adenine dinucleotide phosphate - reduced <=> 12-methyl-3-hydroxy-tetra-decanoyl-ACP + Nicotinamide adenine dinucleotide phosphate in the cytosol. 12-methyl-3-oxo-tetra-decanoyl-ACPNADP+ oxidoreductase (EC 1.1.1.100), encoded by DH57_RS12260.
- 12-methyl-3-hydroxy-tetra-decanoyl-ACP => 12-methyl-trans-tetra-dec-2-enoyl-ACP + Water in the cytosol. 12-methyl-3-hydroxy-tetra-decanoyl-ACP hydro-lyase (EC 4.2.1.59), no gene assigned.
- 12-methyl-trans-tetra-dec-2-enoyl-ACP + proton + Nicotinamide adenine dinucleotide - reduced => 12-methyl-tetra-decanoyl-ACP + Nicotinamide adenine dinucleotide in the cytosol. 12-methyl-trans-tetra-dec-2-enoyl-ACPNAD+ oxidoreductase (A-specific) (EC 1.3.1.9), encoded by DH57_RS11195.
- 12-methyl-tetra-decanoyl-ACP + proton + Malonyl-[acyl-carrier protein] => 14-methyl-3-oxo-hexa-decanoyl-ACP + acyl carrier protein + Carbon dioxide in the cytosol. 12-methyl-tetra-decanoyl-ACPmalonyl-[acyl-carrier-protein] C-acyltransferase (decarboxylating) (EC 2.3.1.41), encoded by DH57_RS11070 and DH57_RS11065.
- 14-methyl-3-oxo-hexa-decanoyl-ACP + proton + Nicotinamide adenine dinucleotide phosphate - reduced <=> 14-methyl-3-hydroxy-hexa-decanoyl-ACP + Nicotinamide adenine dinucleotide phosphate in the cytosol. 14-methyl-3-oxo-hexa-decanoyl-ACPNADP+ oxidoreductase (EC 1.1.1.100), encoded by DH57_RS12260.
- 14-methyl-3-hydroxy-hexa-decanoyl-ACP => 14-methyl-trans-hexa-dec-2-enoyl-ACP + Water in the cytosol. 14-methyl-3-hydroxy-hexa-decanoyl-ACP hydro-lyase (EC 4.2.1.59), no gene assigned.
- 14-methyl-trans-hexa-dec-2-enoyl-ACP + proton + Nicotinamide adenine dinucleotide - reduced => 14-methyl-hexa-decanoyl-ACP + Nicotinamide adenine dinucleotide in the cytosol. 14-methyl-trans-hexa-dec-2-enoyl-ACPNAD+ oxidoreductase (A-specific) (EC 1.3.1.9), encoded by DH57_RS11195.
- proton + Nicotinamide adenine dinucleotide - reduced + trans-Oct-2-enoyl-CoA => Nicotinamide adenine dinucleotide + Octanoyl-CoA (n-C8:0CoA) in the cytosol. acyl-CoA dehydrogenase (octanoyl-CoA), reversed (EC 1.3.8.7, 1.3.8.8), encoded by DH57_RS08535 or DH57_RS04905.
- trans-Dec-2-enoyl-CoA + proton + Nicotinamide adenine dinucleotide - reduced => Decanoyl-CoA (n-C10:0CoA) + Nicotinamide adenine dinucleotide in the cytosol. acyl-CoA dehydrogenase (decanoyl-CoA), reversed (EC 1.3.8.7, 1.3.8.8), encoded by DH57_RS04905 or DH57_RS08535.
- trans-Dodec-2-enoyl-CoA + proton + Nicotinamide adenine dinucleotide - reduced => Dodecanoyl-CoA (n-C12:0CoA) + Nicotinamide adenine dinucleotide in the cytosol. acyl-CoA dehydrogenase (dodecanoyl-CoA), reversed (EC 1.3.8.7, 1.3.8.8), encoded by DH57_RS08535 or DH57_RS04905.
- proton + Nicotinamide adenine dinucleotide - reduced + trans-Tetradec-2-enoyl-CoA => Nicotinamide adenine dinucleotide + Tetradecanoyl-CoA (n-C14:0CoA) in the cytosol. acyl-CoA dehydrogenase (tetradecanoyl-CoA), reversed (EC 1.3.8.7, 1.3.8.8), encoded by DH57_RS08535 or DH57_RS04905.
- proton + trans-Hexadec-2-enoyl-CoA + Nicotinamide adenine dinucleotide - reduced => Nicotinamide adenine dinucleotide + Palmitoyl-CoA (n-C16:0CoA) in the cytosol. acyl-CoA dehydrogenase (hexadecanoyl-CoA), irreversible (EC 1.3.8.7, 1.3.8.8), encoded by DH57_RS04905 or DH57_RS08535.
- 10-methyl-trans-undec-2-enoyl-ACP + proton + Nicotinamide adenine dinucleotide - reduced => 10-methyl-undecanoyl-ACP + Nicotinamide adenine dinucleotide in the cytosol. 10-methyl-trans-undec-2-enoyl-ACPNAD+ oxidoreductase (A-specific) (EC 1.3.1.9), encoded by DH57_RS11195.
- 10-methyl-undecanoyl-ACP + proton + Malonyl-[acyl-carrier protein] => 12-methyl-3-oxo-tridecanoyl-ACP + acyl carrier protein + Carbon dioxide in the cytosol. 10-methyl-undecanoyl-ACPmalonyl-[acyl-carrier-protein] C-acyltransferase (decarboxylating) (EC 2.3.1.41), encoded by DH57_RS11065 and DH57_RS11070.
- 12-methyl-3-oxo-tridecanoyl-ACP + proton + Nicotinamide adenine dinucleotide phosphate - reduced <=> 12-methyl-3-hydroxy-tridecanoyl-ACP + Nicotinamide adenine dinucleotide phosphate in the cytosol. 12-methyl-3-oxo-tridecanoyl-ACPNADP+ oxidoreductase (EC 1.1.1.100), encoded by DH57_RS12260.
- 12-methyl-trans-tridec-2-enoyl-ACP + proton + Nicotinamide adenine dinucleotide - reduced => 12-methyl-tridecanoyl-ACP + Nicotinamide adenine dinucleotide in the cytosol. 12-methyl-trans-tridec-2-enoyl-ACPNAD+ oxidoreductase (A-specific) (EC 1.3.1.9), encoded by DH57_RS11195.
- 12-methyl-tridecanoyl-ACP + proton + Malonyl-[acyl-carrier protein] => 14-methyl-3-oxo-pentadecanoyl-ACP + acyl carrier protein + Carbon dioxide in the cytosol. 12-methyl-tridecanoyl-ACPmalonyl-[acyl-carrier-protein] C-acyltransferase (decarboxylating) (EC 2.3.1.41), encoded by DH57_RS11070 and DH57_RS11065.
- 14-methyl-3-oxo-pentadecanoyl-ACP + proton + Nicotinamide adenine dinucleotide phosphate - reduced <=> 14-methyl-3-hydroxy-pentadecanoyl-ACP + Nicotinamide adenine dinucleotide phosphate in the cytosol. 14-methyl-3-oxo-pentadecanoyl-ACPNADP+ oxidoreductase (EC 1.1.1.100), encoded by DH57_RS12260.
- 14-methyl-trans-pentadec-2-enoyl-ACP + proton + Nicotinamide adenine dinucleotide - reduced => 14-methyl-pentadecanoyl-ACP + Nicotinamide adenine dinucleotide in the cytosol. 14-methyl-trans-pentadec-2-enoyl-ACPNAD+ oxidoreductase (A-specific) (EC 1.3.1.9), encoded by DH57_RS11195.
- 4-methyl-trans-pent-2-enoyl-ACP + proton + Nicotinamide adenine dinucleotide - reduced => 4-methyl-pentanoyl-ACP + Nicotinamide adenine dinucleotide in the cytosol. 4-methyl-trans-pent-2-enoyl-ACPNAD+ oxidoreductase (A-specific) (EC 1.3.1.9), encoded by DH57_RS11195.
- 4-methyl-pentanoyl-ACP + proton + Malonyl-[acyl-carrier protein] => 6-methyl-3-oxo-heptanoyl-ACP + acyl carrier protein + Carbon dioxide in the cytosol. 4-methyl-pentanoyl-ACPmalonyl-[acyl-carrier-protein] C-acyltransferase (decarboxylating) (EC 2.3.1.41), encoded by DH57_RS11070 and DH57_RS11065.
- 6-methyl-3-oxo-heptanoyl-ACP + proton + Nicotinamide adenine dinucleotide phosphate - reduced <=> 6-methyl-3-hydroxy-heptanoyl-ACP + Nicotinamide adenine dinucleotide phosphate in the cytosol. 6-methyl-3-oxo-heptanoyl-ACPNADP+ oxidoreductase (EC 1.1.1.100), encoded by DH57_RS12260.
- 6-methyl-trans-hept-2-enoyl-ACP + proton + Nicotinamide adenine dinucleotide - reduced => 6-methyl-heptanoyl-ACP + Nicotinamide adenine dinucleotide in the cytosol. 6-methyl-trans-hept-2-enoyl-ACPNAD+ oxidoreductase (A-specific) (EC 1.3.1.9), encoded by DH57_RS11195.
- 6-methyl-heptanoyl-ACP + proton + Malonyl-[acyl-carrier protein] => 8-methyl-3-oxo-nonanoyl-ACP + acyl carrier protein + Carbon dioxide in the cytosol. 6-methyl-heptanoyl-ACPmalonyl-[acyl-carrier-protein] C-acyltransferase (decarboxylating) (EC 2.3.1.41), encoded by DH57_RS11070 and DH57_RS11065.
- 8-methyl-3-oxo-nonanoyl-ACP + proton + Nicotinamide adenine dinucleotide phosphate - reduced <=> 8-methyl-3-hydroxy-nonanoyl-ACP + Nicotinamide adenine dinucleotide phosphate in the cytosol. 8-methyl-3-oxo-nonanoyl-ACPNADP+ oxidoreductase (EC 1.1.1.100), encoded by DH57_RS12260.
- 8-methyl-trans-non-2-enoyl-ACP + proton + Nicotinamide adenine dinucleotide - reduced => 8-methyl-nonanoyl-ACP + Nicotinamide adenine dinucleotide in the cytosol. 8-methyl-trans-non-2-enoyl-ACPNAD+ oxidoreductase (A-specific) (EC 1.3.1.9), encoded by DH57_RS11195.
- 8-methyl-nonanoyl-ACP + proton + Malonyl-[acyl-carrier protein] => 10-methyl-3-oxo-undecanoyl-ACP + acyl carrier protein + Carbon dioxide in the cytosol. 8-methyl-nonanoyl-ACPmalonyl-[acyl-carrier-protein] C-acyltransferase (decarboxylating) (EC 2.3.1.41), encoded by DH57_RS11065 and DH57_RS11070.
- 10-methyl-3-oxo-undecanoyl-ACP + proton + Nicotinamide adenine dinucleotide phosphate - reduced <=> 10-methyl-3-hydroxy-undecanoyl-ACP + Nicotinamide adenine dinucleotide phosphate in the cytosol. 10-methyl-3-oxo-undecanoyl-ACPNADP+ oxidoreductase (EC 1.1.1.100), encoded by DH57_RS12260.
- 2-methylcrotonoyl-CoA(4-) + Water <=> (2S,3S)-3-hydroxy-2-methylbutanoyl-CoA(4-) in the cytosol. 2-Methylprop-2-enoyl-CoA (2-Methylbut-2-enoyl-CoA) (EC 4.2.1.17), encoded by DH57_RS08295.
- (2S,3S)-3-hydroxy-2-methylbutanoyl-CoA(4-) + Nicotinamide adenine dinucleotide <=> 2-methylacetoacetyl-CoA(4-) + proton + Nicotinamide adenine dinucleotide - reduced in the cytosol. 3-hydroxyacyl-CoA dehydrogenase (2-Methylacetoacetyl-CoA) (EC 1.1.1.35), encoded by (DH57_RS08295 or DH57_RS05210) and DH57_RS08295.
- ATP + Coenzyme A + tetradecanoate (n-C14:0) => AMP + Diphosphate + Tetradecanoyl-CoA (n-C14:0CoA) in the cytosol. Fatty-Acid- Coenzyme A Ligase (Tetradecanoate) (EC 6.2.1.3), encoded by DH57_RS06905 or DH57_RS08285 or DH57_RS08520.
- ATP + Coenzyme A + Hexadecanoate (n-C16:0) => AMP + Palmitoyl-CoA (n-C16:0CoA) + Diphosphate in the cytosol. C160 Fatty Acid Activation (EC 6.2.1.3), encoded by DH57_RS08520 or DH57_RS08285 or DH57_RS06905.
- ATP + Coenzyme A + Hexadecenoate (n-C16:1) <=> AMP + Hexadecenoyl-CoA (n-C16:1CoA) + Diphosphate in the cytosol. Fatty-Acid- Coenzyme A Ligase (Hexadecenoate), encoded by DH57_RS08285 or DH57_RS08520 or DH57_RS06905.
- ATP + Coenzyme A + octadecanoate (n-C18:0) => AMP + Diphosphate + Stearoyl-CoA (n-C18:0CoA) in the cytosol. C180 Fatty Acid Activation (EC 6.2.1.3), encoded by DH57_RS06905 or DH57_RS08285 or DH57_RS08520.
- ATP + Coenzyme A + octadecenoate (n-C18:1) => AMP + Octadecenoyl-CoA (n-C18:1CoA) + Diphosphate in the cytosol. C181 Fatty Acid Activation (EC 6.2.1.3), encoded by DH57_RS06905 or DH57_RS08520 or DH57_RS08285.
- ATP + Coenzyme A + Fatty acid (Anteiso-C15:0) <=> fa4coa,Anteiso-C15:0 CoA Anteisopentadecanoyl-CoA + AMP + Diphosphate in the cytosol. fatty-acid--CoA ligase (ANTEISO15) (EC 6.2.1.3), encoded by DH57_RS06905 or DH57_RS08285 or DH57_RS08520.
- ATP + Coenzyme A + Fatty acid (Anteiso-C17:0) <=> fa12coa,Anteiso-C17:0 CoA Anteisoheptadecanoyl-CoA + AMP + Diphosphate in the cytosol. fatty-acid--CoA ligase (ANTEISO17) (EC 6.2.1.3), encoded by DH57_RS06905 or DH57_RS08520 or DH57_RS08285.
- ATP + Coenzyme A + Fatty acid (Iso-C14:0) <=> AMP + fa1coa,Iso-C14:0 CoA Isotetradecanoyl-CoA + Diphosphate in the cytosol. fatty-acid--CoA ligase (ISO14) (EC 6.2.1.3), encoded by DH57_RS06905 or DH57_RS08285 or DH57_RS08520.
- ATP + Coenzyme A + Fatty acid (Iso-C15:0) <=> AMP + fa3coa,Iso-C15:0 CoA Isopentadecanoyl-CoA + Diphosphate in the cytosol. fatty-acid--CoA ligase (ISO15) (EC 6.2.1.3), encoded by DH57_RS08520 or DH57_RS08285 or DH57_RS06905.
- ATP + Coenzyme A + Fatty acid (iso-C16:0) <=> AMP + fa6coa,Iso-C16:0 CoA Isohexadecanoyl-CoA + Diphosphate in the cytosol. fatty-acid--CoA ligase (ISO16) (EC 6.2.1.3), encoded by DH57_RS08520 or DH57_RS08285 or DH57_RS06905.
- ATP + Coenzyme A + Fatty acid (Iso-C17:0) <=> AMP + fa11coa, Iso-C17:0 CoA Isoheptadecanoyl-CoA + Diphosphate in the cytosol. fatty-acid--CoA ligase (ISO17) (EC 6.2.1.3), encoded by DH57_RS06905 or DH57_RS08520 or DH57_RS08285.
- Acetoacetyl-CoA + proton + Nicotinamide adenine dinucleotide - reduced <=> (S)-3-hydroxybutanoyl-CoA(4-) + Nicotinamide adenine dinucleotide in the cytosol. 3-hydroxyacyl-CoA dehydrogenase (acetoacetyl-CoA) (EC 1.1.1.35), encoded by (DH57_RS05210 or DH57_RS08295) and DH57_RS08295.
- 3-Oxohexanoyl-CoA + proton + Nicotinamide adenine dinucleotide - reduced <=> (S)-3-Hydroxyhexanoyl-CoA + Nicotinamide adenine dinucleotide in the cytosol. 3-hydroxyacyl-CoA dehydrogenase (3-oxohexanoyl-CoA) (EC 1.1.1.35), encoded by (DH57_RS08295 or DH57_RS05210) and DH57_RS08295.
- 3-Oxooctanoyl-CoA + proton + Nicotinamide adenine dinucleotide - reduced <=> (S)-3-Hydroxyoctanoyl-CoA + Nicotinamide adenine dinucleotide in the cytosol. 3-hydroxyacyl-CoA dehydrogenase (3-oxooctanoyl-CoA) (EC 1.1.1.35), encoded by (DH57_RS08295 or DH57_RS05210) and DH57_RS08295.
- 3-Oxodecanoyl-CoA + proton + Nicotinamide adenine dinucleotide - reduced <=> (S)-3-Hydroxydecanoyl-CoA + Nicotinamide adenine dinucleotide in the cytosol. 3-hydroxyacyl-CoA dehydrogenase (3-oxodecanoyl-CoA) (EC 1.1.1.35), encoded by DH57_RS08295 and (DH57_RS05210 or DH57_RS08295).
- 3-Oxododecanoyl-CoA + proton + Nicotinamide adenine dinucleotide - reduced <=> (S)-3-Hydroxydodecanoyl-CoA + Nicotinamide adenine dinucleotide in the cytosol. 3-hydroxyacyl-CoA dehydrogenase (3-oxododecanoyl-CoA) (EC 1.1.1.35), encoded by DH57_RS08295 and (DH57_RS05210 or DH57_RS08295).
- 3-Oxotetradecanoyl-CoA + proton + Nicotinamide adenine dinucleotide - reduced <=> (S)-3-Hydroxytetradecanoyl-CoA + Nicotinamide adenine dinucleotide in the cytosol. 3-hydroxyacyl-CoA dehydrogenase (3-oxotetradecanoyl-CoA) (EC 1.1.1.35), encoded by (DH57_RS05210 or DH57_RS08295) and DH57_RS08295.
- 3-oxopalmitoyl-CoA(4-) + proton + Nicotinamide adenine dinucleotide - reduced <=> (S)-3-Hydroxyhexadecanoyl-CoA + Nicotinamide adenine dinucleotide in the cytosol. 3-hydroxyacyl-CoA dehydrogenase (3-oxohexadecanoyl-CoA) (EC 1.1.1.35), encoded by DH57_RS08295 and (DH57_RS08295 or DH57_RS05210).
- (3S)-3-Hydroxyadipyl-CoA + Nicotinamide adenine dinucleotide => proton + Nicotinamide adenine dinucleotide - reduced + 3-Oxoadipyl-CoA in the cytosol. 3-hydroxyadipyl-CoA dehydrogenase (NADH) (EC 1.1.1.35), encoded by DH57_RS08295 and (DH57_RS08295 or DH57_RS05210).
- Acetyl-ACP + proton + Malonyl-[acyl-carrier protein] => acyl carrier protein + Acetoacetyl-ACP + Carbon dioxide in the cytosol. beta-ketoacyl-ACP synthase (EC 2.3.1.41), encoded by DH57_RS11065 and DH57_RS11070.
- Acetoacetyl-ACP + proton + Nicotinamide adenine dinucleotide phosphate - reduced <=> (3R)-3-Hydroxyacyl-[acyl-carrier protein] + Nicotinamide adenine dinucleotide phosphate in the cytosol. 3-oxoacyl-[acyl-carrier-protein] reductase (n-C4:0) (EC 1.1.1.100), encoded by DH57_RS12260.
- (3R)-3-Hydroxyacyl-[acyl-carrier protein] => But-2-enoyl-[acyl-carrier protein] + Water in the cytosol. 3-hydroxyacyl-[acyl-carrier-protein] dehydratase (n-C4:0) (EC 4.2.1.59), no gene assigned.
- But-2-enoyl-[acyl-carrier protein] + proton + Nicotinamide adenine dinucleotide - reduced => Butyryl-ACP (n-C4:0ACP) + Nicotinamide adenine dinucleotide in the cytosol. enoyl-[acyl-carrier-protein] reductase (NADH) (n-C4:0) (EC 1.3.1.9), encoded by DH57_RS11195.
- Butyryl-ACP (n-C4:0ACP) + proton + Malonyl-[acyl-carrier protein] => 3-Oxohexanoyl-[acyl-carrier protein] + acyl carrier protein + Carbon dioxide in the cytosol. 3-oxoacyl-[acyl-carrier-protein] synthase (n-C6:0) (EC 2.3.1.41), encoded by DH57_RS11070 and DH57_RS11065.
- 3-Oxohexanoyl-[acyl-carrier protein] + proton + Nicotinamide adenine dinucleotide phosphate - reduced <=> (R)-3-Hydroxyhexanoyl-[acyl-carrier protein] + Nicotinamide adenine dinucleotide phosphate in the cytosol. 3-oxoacyl-[acyl-carrier-protein] reductase (n-C6:0) (EC 1.1.1.100), encoded by DH57_RS12260.
- (R)-3-Hydroxyhexanoyl-[acyl-carrier protein] => Water + trans-Hex-2-enoyl-[acyl-carrier protein] in the cytosol. 3-hydroxyacyl-[acyl-carrier-protein] dehydratase (n-C6:0) (EC 4.2.1.59), no gene assigned.
- proton + Nicotinamide adenine dinucleotide - reduced + trans-Hex-2-enoyl-[acyl-carrier protein] => Hexanoyl-ACP (n-C6:0ACP) + Nicotinamide adenine dinucleotide in the cytosol. enoyl-[acyl-carrier-protein] reductase (NADH) (n-C6:0) (EC 1.3.1.9), encoded by DH57_RS11195.
- proton + Hexanoyl-ACP (n-C6:0ACP) + Malonyl-[acyl-carrier protein] => 3-Oxooctanoyl-[acyl-carrier protein] + acyl carrier protein + Carbon dioxide in the cytosol. 3-oxoacyl-[acyl-carrier-protein] synthase (n-C8:0) (EC 2.3.1.41), encoded by DH57_RS11070 and DH57_RS11065.
- 3-Oxooctanoyl-[acyl-carrier protein] + proton + Nicotinamide adenine dinucleotide phosphate - reduced <=> (R)-3-Hydroxyoctanoyl-[acyl-carrier protein] + Nicotinamide adenine dinucleotide phosphate in the cytosol. 3-oxoacyl-[acyl-carrier-protein] reductase (n-C8:0) (EC 1.1.1.100), encoded by DH57_RS12260.
- (R)-3-Hydroxyoctanoyl-[acyl-carrier protein] => Water + trans-Oct-2-enoyl-[acyl-carrier protein] in the cytosol. 3-hydroxyacyl-[acyl-carrier-protein] dehydratase (n-C8:0) (EC 4.2.1.59), no gene assigned.
- proton + Nicotinamide adenine dinucleotide - reduced + trans-Oct-2-enoyl-[acyl-carrier protein] => Nicotinamide adenine dinucleotide + Octanoyl-ACP (n-C8:0ACP) in the cytosol. enoyl-[acyl-carrier-protein] reductase (NADH) (n-C8:0) (EC 1.3.1.9), encoded by DH57_RS11195.
- proton + Malonyl-[acyl-carrier protein] + Octanoyl-ACP (n-C8:0ACP) => 3-Oxodecanoyl-[acyl-carrier protein] + acyl carrier protein + Carbon dioxide in the cytosol. 3-oxoacyl-[acyl-carrier-protein] synthase (n-C10:0) (EC 2.3.1.41), encoded by DH57_RS11070 and DH57_RS11065.
- 3-Oxodecanoyl-[acyl-carrier protein] + proton + Nicotinamide adenine dinucleotide phosphate - reduced <=> (R)-3-Hydroxydecanoyl-[acyl-carrier protein] + Nicotinamide adenine dinucleotide phosphate in the cytosol. 3-oxoacyl-[acyl-carrier-protein] reductase (n-C10:0) (EC 1.1.1.100), encoded by DH57_RS12260.
- (R)-3-Hydroxydecanoyl-[acyl-carrier protein] => Water + trans-Dec-2-enoyl-[acyl-carrier protein] in the cytosol. 3-hydroxyacyl-[acyl-carrier-protein] dehydratase (n-C10:0) (EC 4.2.1.59), no gene assigned.
- proton + Nicotinamide adenine dinucleotide - reduced + trans-Dec-2-enoyl-[acyl-carrier protein] => Decanoyl-ACP (n-C10:0ACP) + Nicotinamide adenine dinucleotide in the cytosol. enoyl-[acyl-carrier-protein] reductase (NADH) (n-C10:0) (EC 1.3.1.9), encoded by DH57_RS11195.
- Decanoyl-ACP (n-C10:0ACP) + proton + Malonyl-[acyl-carrier protein] => 3-Oxododecanoyl-[acyl-carrier protein] + acyl carrier protein + Carbon dioxide in the cytosol. 3-oxoacyl-[acyl-carrier-protein] synthase (n-C12:0) (EC 2.3.1.41), encoded by DH57_RS11070 and DH57_RS11065.
- 3-Oxododecanoyl-[acyl-carrier protein] + proton + Nicotinamide adenine dinucleotide phosphate - reduced <=> (R)-3-Hydroxydodecanoyl-[acyl-carrier protein] + Nicotinamide adenine dinucleotide phosphate in the cytosol. 3-oxoacyl-[acyl-carrier-protein] reductase (n-C12:0) (EC 1.1.1.100), encoded by DH57_RS12260.
- (R)-3-Hydroxydodecanoyl-[acyl-carrier protein] => Water + trans-Dodec-2-enoyl-[acyl-carrier protein] in the cytosol. 3-hydroxyacyl-[acyl-carrier-protein] dehydratase (n-C12:0) (EC 4.2.1.59), no gene assigned.
- proton + Nicotinamide adenine dinucleotide - reduced + trans-Dodec-2-enoyl-[acyl-carrier protein] => Dodecanoyl-ACP (n-C12:0ACP) + Nicotinamide adenine dinucleotide in the cytosol. enoyl-[acyl-carrier-protein] reductase (NADH) (n-C12:0) (EC 1.3.1.9), encoded by DH57_RS11195.
- Dodecanoyl-ACP (n-C12:0ACP) + proton + Malonyl-[acyl-carrier protein] => 3-Oxotetradecanoyl-[acyl-carrier protein] + acyl carrier protein + Carbon dioxide in the cytosol. 3-oxoacyl-[acyl-carrier-protein] synthase (n-C14:0) (EC 2.3.1.41), encoded by DH57_RS11070 and DH57_RS11065.
- 3-Oxotetradecanoyl-[acyl-carrier protein] + proton + Nicotinamide adenine dinucleotide phosphate - reduced <=> (R)-3-Hydroxytetradecanoyl-[acyl-carrier protein] + Nicotinamide adenine dinucleotide phosphate in the cytosol. 3-oxoacyl-[acyl-carrier-protein] reductase (n-C14:0) (EC 1.1.1.100), encoded by DH57_RS12260.
- (R)-3-Hydroxytetradecanoyl-[acyl-carrier protein] => Water + trans-Tetradec-2-enoyl-[acyl-carrier protein] in the cytosol. 3-hydroxyacyl-[acyl-carrier-protein] dehydratase (n-C14:0) (EC 4.2.1.59), no gene assigned.
- proton + Nicotinamide adenine dinucleotide - reduced + trans-Tetradec-2-enoyl-[acyl-carrier protein] => Myristoyl-ACP (n-C14:0ACP) + Nicotinamide adenine dinucleotide in the cytosol. enoyl-[acyl-carrier-protein] reductase (NADH) (n-C14:0) (EC 1.3.1.9), encoded by DH57_RS11195.
- proton + Malonyl-[acyl-carrier protein] + Myristoyl-ACP (n-C14:0ACP) => 3-Oxohexadecanoyl-[acyl-carrier protein] + acyl carrier protein + Carbon dioxide in the cytosol. 3-oxoacyl-[acyl-carrier-protein] synthase (n-C16:0) (EC 2.3.1.41), encoded by DH57_RS11070 and DH57_RS11065.
- 3-Oxohexadecanoyl-[acyl-carrier protein] + proton + Nicotinamide adenine dinucleotide phosphate - reduced <=> R-3-hydroxypalmitoyl-[acyl-carrier protein] + Nicotinamide adenine dinucleotide phosphate in the cytosol. 3-oxoacyl-[acyl-carrier-protein] reductase (n-C16:0) (EC 1.1.1.100), encoded by DH57_RS12260.
- R-3-hydroxypalmitoyl-[acyl-carrier protein] => Water + trans-Hexadec-2-enoyl-[acyl-carrier protein] in the cytosol. 3-hydroxyacyl-[acyl-carrier-protein] dehydratase (n-C16:0) (EC 4.2.1.59), no gene assigned.
- proton + Nicotinamide adenine dinucleotide - reduced + trans-Hexadec-2-enoyl-[acyl-carrier protein] => Nicotinamide adenine dinucleotide + Palmitoyl-ACP (n-C16:0ACP) in the cytosol. enoyl-[acyl-carrier-protein] reductase (NADH) (n-C16:0) (EC 1.3.1.9), encoded by DH57_RS11195.
- proton + Malonyl-[acyl-carrier protein] + Palmitoyl-ACP (n-C16:0ACP) => 3-Oxooctadecanoyl-[acyl-carrier protein] + acyl carrier protein + Carbon dioxide in the cytosol. 3-oxoacyl-[acyl-carrier-protein] synthase (n-C18:0) (EC 2.3.1.41), encoded by DH57_RS11070 and DH57_RS11065.
- 3-Oxooctadecanoyl-[acyl-carrier protein] + proton + Nicotinamide adenine dinucleotide phosphate - reduced <=> (R)-3-Hydroxyoctadecanoyl-[acyl-carrier protein] + Nicotinamide adenine dinucleotide phosphate in the cytosol. 3-oxoacyl-[acyl-carrier-protein] reductase (n-C18:0) (EC 1.1.1.100), encoded by DH57_RS12260.
- (R)-3-Hydroxyoctadecanoyl-[acyl-carrier protein] => Water + trans-octadec-2-enoyl-[acyl-carrier protein] in the cytosol. 3-hydroxyacyl-[acyl-carrier-protein] dehydratase (n-C18:0) (EC 4.2.1.59), no gene assigned.
- proton + Nicotinamide adenine dinucleotide - reduced + trans-octadec-2-enoyl-[acyl-carrier protein] => Nicotinamide adenine dinucleotide + Octadecanoyl-ACP (n-C18:0ACP) in the cytosol. enoyl-[acyl-carrier-protein] reductase (NADH) (n-C18:0) (EC 1.3.1.9), encoded by DH57_RS11195.

Subsystem: Fatty acid synthesis